Anaplerotic Reactions in Bacillus cytotoxicus NVH 391 98
Subsystem of EMBL GEMs Bacillus cytotoxicus NVH 391 98, a genome-scale metabolic model of Bacillus cytotoxicus NVH 391 98. It holds 7 reactions and 8 genes.
The model file names no subsystems; reactions are grouped by the subsystem or pathway that their identifiers have in BiGG, VMH, KEGG or MetaCyc, so a group may be only a fragment of its pathway.

1. Isocitrate lyase, EC 4.1.3.1
   Isocitrate => Glyoxylate + Succinate  (cytosol)
   Genes: WP_011983943.1

2. Malate synthase, EC 2.3.3.9
   Acetyl-CoA + Glyoxylate + H2O => CoA + H+ + L-Malate  (cytosol)
   Genes: WP_011983942.1

3. Malic enzyme (NAD), EC 1.1.1.39
   L-Malate + NAD+ => CO2 + NADH + Pyruvate  (cytosol)
   Genes: WP_011983608.1 or WP_012095747.1

4. Malic enzyme (NADP), EC 1.1.1.40
   L-Malate + NADP+ => CO2 + NADPH + Pyruvate  (cytosol)
   Genes: WP_011983608.1 or WP_012095747.1

5. Inorganic diphosphatase, EC 3.6.1.1
   H2O + Diphosphate => H+ + 2 Phosphate  (cytosol)
   Genes: WP_012094402.1 or WP_012095153.1 or WP_012095753.1

6. Inorganic triphosphatase, EC 3.6.1.25
   H2O + Inorganic triphosphate => H+ + Phosphate + Diphosphate  (cytosol)
   Genes: WP_012095153.1

7. Phosphoenolpyruvate carboxykinase, EC 4.1.1.49
   ATP + Oxaloacetate => ADP + CO2 + Phosphoenolpyruvate  (cytosol)
   Genes: WP_012095897.1

Genes: WP_011983943.1, WP_011983942.1, WP_011983608.1, WP_012095747.1, WP_012094402.1, WP_012095153.1, WP_012095753.1, WP_012095897.1